A KEGG organism pathway
Organism: Fulvia fulva (Eukaryotes > Fungi > Ascomycetes > Dothideomycetes)
Genes are placed on KEGG's reference pathway by orthology. The organism may not use every step.

Reaction sequence 1
1) Sulfate => Adenylyl sulfate. ATP + Sulfate <=> Diphosphate + Adenylyl sulfate (R00529, EC 2.7.7.4). Catalysed by sulfate adenylyltransferase: CLAFUR5_14407.
2) Adenylyl sulfate => 3'-Phosphoadenylyl sulfate. ATP + Adenylyl sulfate <=> ADP + 3'-Phosphoadenylyl sulfate (R00509, EC 2.7.1.25). Catalysed by adenylylsulfate kinase: CLAFUR5_02038.
3) 3'-Phosphoadenylyl sulfate => Sulfite. Thioredoxin + 3'-Phosphoadenylyl sulfate <=> Thioredoxin disulfide + Sulfite + Adenosine 3',5'-bisphosphate (R02021, EC 1.8.4.8). Catalysed by phosphoadenosine phosphosulfate reductase: CLAFUR5_14406.
4) Sulfite => Hydrogen sulfide. Hydrogen sulfide + 3 NADP+ + 3 H2O <=> Sulfite + 3 NADPH + 3 H+ (R00858, EC 1.8.1.2). Catalysed by sulfite reductase (NADPH) flavoprotein alpha-component: CLAFUR5_02285; sulfite reductase (NADPH) hemoprotein beta-component: CLAFUR5_11330.

Further reactions
- Hydrogen sulfide => L-Cysteine. O-Acetyl-L-serine + Hydrogen sulfide <=> L-Cysteine + Acetate (R00897, EC 2.5.1.47). Catalysed by cysteine synthase: CLAFUR5_07086, CLAFUR5_08507; O-acetylhomoserine/O-acetylserine sulfhydrylase: CLAFUR5_11171, CLAFUR5_13419.

Name of this pathway: Sulfur cycle - Fulvia fulva
KEGG pathway ffu01320
Class: Pathway map

Modules complete in this genome
- Assimilatory sulfate reduction, sulfate => H2S (M00176)
